CS_bin_15_pep (JianfengLiu1/Biohydrogen_GEMs_iMeta): ATP-driven transport
Organism: an organism or community that the file does not name
10 reactions and 3 genes.
The model file names no subsystems; reactions are grouped by the subsystem or pathway that their identifiers have in BiGG, VMH, KEGG or MetaCyc, so a group may be only a fragment of its pathway.

reaction | equation | compartment | EC | gene rule | PMID
L-arginine transport via ABC system | L-Arginine [extracellular space] + ATP [cytosol] + H2O [cytosol] -> ADP [cytosol] + L-Arginine [cytosol] + H+ [cytosol] + Phosphate [cytosol] | several | 3.6.3.21 | CS_bin_15_GM001315 or CS_bin_15_GM001983 | -
L-asparagine transport via ABC system | L-Asparagine [extracellular space] + ATP [cytosol] + H2O [cytosol] -> ADP [cytosol] + L-Asparagine [cytosol] + H+ [cytosol] + Phosphate [cytosol] | several | - | CS_bin_15_GM001315 | -
Glycine transport via ABC system | ATP [cytosol] + Glycine [extracellular space] + H2O [cytosol] -> ADP [cytosol] + Glycine [cytosol] + H+ [cytosol] + Phosphate [cytosol] | several | - | CS_bin_15_GM001315 | -
L-lysine transport via ABC system | ATP [cytosol] + H2O [cytosol] + L-Lysine [extracellular space] -> ADP [cytosol] + H+ [cytosol] + L-Lysine [cytosol] + Phosphate [cytosol] | several | 3.6.3.21 | CS_bin_15_GM001315 | -
NAabc | ATP [cytosol] + H2O [cytosol] + Sodium [extracellular space] -> ADP [cytosol] + H+ [cytosol] + Sodium [cytosol] + Phosphate [cytosol] | several | - | CS_bin_15_GM000223 | -
PHEabc | ATP [cytosol] + H2O [cytosol] + L-Phenylalanine [extracellular space] -> ADP [cytosol] + H+ [cytosol] + L-Phenylalanine [cytosol] + Phosphate [cytosol] | several | - | CS_bin_15_GM001315 | -
L-serine transport via ABC system | ATP [cytosol] + H2O [cytosol] + L-Serine [extracellular space] -> ADP [cytosol] + H+ [cytosol] + Phosphate [cytosol] + L-Serine [cytosol] | several | - | CS_bin_15_GM001315 | -
L-threonine transport via ABC system | ATP [cytosol] + H2O [cytosol] + L-Threonine [extracellular space] -> ADP [cytosol] + H+ [cytosol] + Phosphate [cytosol] + L-Threonine [cytosol] | several | - | CS_bin_15_GM001315 | -
TRPabc | ATP [cytosol] + H2O [cytosol] + L-Tryptophan [extracellular space] -> ADP [cytosol] + H+ [cytosol] + Phosphate [cytosol] + L-Tryptophan [cytosol] | several | - | CS_bin_15_GM001315 | -
TYRabc | ATP [cytosol] + H2O [cytosol] + L-Tyrosine [extracellular space] -> ADP [cytosol] + H+ [cytosol] + Phosphate [cytosol] + L-Tyrosine [cytosol] | several | - | CS_bin_15_GM001315 | -

Genes: CS_bin_15_GM001315, CS_bin_15_GM001983, CS_bin_15_GM000223